blankName (JBiaggi/GECKO): Phenylalanine, tyrosine and tryptophan biosynthesis
Organism: Yarrowia lipolytica CLIB122
38 reactions and 18 genes.

1. tyrosine transaminase (1065_EXP_1)
   L-glutamate [peroxisome] + 3-(4-hydroxyphenyl)pyruvate [peroxisome] + 0.0197297 prot_Q6CFZ7 [cytoplasm] → 2-oxoglutarate [peroxisome] + L-tyrosine [peroxisome]
   Genes: YALI0B02178g

2. tyrosine transaminase (1065_EXP_2)
   L-glutamate [peroxisome] + 3-(4-hydroxyphenyl)pyruvate [peroxisome] + 0.0195763 prot_Q6BZZ9 [cytoplasm] → 2-oxoglutarate [peroxisome] + L-tyrosine [peroxisome]
   Genes: YALI0F29337g

3. 2-deoxy-D-arabino-heptulosonate 7-phosphate synthetase (20_EXP_1)
   H2O [mitochondrion] + D-erythrose 4-phosphate [mitochondrion] + phosphoenolpyruvate [mitochondrion] + 0.0898566 prot_Q6CDZ3 [cytoplasm] → 7-phospho-2-dehydro-3-deoxy-D-arabino-heptonic acid [mitochondrion] + phosphate [mitochondrion]
   Genes: YALI0B20020g Closed in the default model.

4. 2-deoxy-D-arabino-heptulosonate 7-phosphate synthetase (20_EXP_2)
   H2O [mitochondrion] + D-erythrose 4-phosphate [mitochondrion] + phosphoenolpyruvate [mitochondrion] + 0.0875159 prot_Q6CCS4 [cytoplasm] → 7-phospho-2-dehydro-3-deoxy-D-arabino-heptonic acid [mitochondrion] + phosphate [mitochondrion]
   Genes: YALI0C06952g Closed in the default model.

5. 3-deoxy-D-arabino-heptulosonate 7-phosphate synthetase (42_EXP_1)
   D-erythrose 4-phosphate + phosphoenolpyruvate + H2O + 0.0898566 prot_Q6CDZ3 → 7-phospho-2-dehydro-3-deoxy-D-arabino-heptonic acid + phosphate  (cytoplasm)
   Genes: YALI0B20020g

6. 3-dehydroquinate synthase (40)
   7-phospho-2-dehydro-3-deoxy-D-arabino-heptonic acid + 2.00159 prot_Q6C1X5 → phosphate + 3-dehydroquinate  (cytoplasm)
   Genes: YALI0F12639g

7. 3-dehydroquinate dehydratase (39)
   3-dehydroquinate + 0.150058 prot_Q6C1X5 → H2O + 3-dehydroshikimate  (cytoplasm)
   Genes: YALI0F12639g

8. shikimate dehydrogenase (996)
   H+_p+1 + NADPH + 3-dehydroshikimate + 0.141392 prot_Q6C1X5 → NADP(+) + shikimate  (cytoplasm)
   Genes: YALI0F12639g

9. prephenate dehydrogenase (NADP) (939)
   prephenate + NADP(+) + 0.45308 prot_Q6C1B7 → NADPH + carbon dioxide + 3-(4-hydroxyphenyl)pyruvate  (cytoplasm)
   Genes: YALI0F17644g

10. tyrosine transaminase (1063)
   L-glutamate + 3-(4-hydroxyphenyl)pyruvate + 0.0739788 prot_Q6C551 → 2-oxoglutarate + L-tyrosine  (cytoplasm)
   Genes: YALI0E20977g

11. tyrosine transaminase (reversible) (1063_REV)
   2-oxoglutarate + L-tyrosine + 0.0269715 prot_Q6C551 → L-glutamate + 3-(4-hydroxyphenyl)pyruvate  (cytoplasm)
   Genes: YALI0E20977g

12. phenylalanine transaminase (reversible) (851_REV)
   L-glutamate + keto-phenylpyruvate + 0.0739788 prot_Q6C551 → 2-oxoglutarate + L-phenylalanine  (cytoplasm)
   Genes: YALI0E20977g

13. phenylalanine transaminase (851)
   2-oxoglutarate + L-phenylalanine + 0.0129463 prot_Q6C551 → L-glutamate + keto-phenylpyruvate  (cytoplasm)
   Genes: YALI0E20977g

14. phenylalanine transaminase (reversible) (2117_REV_EXP_1)
   L-alanine + keto-phenylpyruvate + 1.17166 prot_Q6CCZ6 → pyruvate + L-phenylalanine  (cytoplasm)
   Genes: YALI0C05258g

15. phenylalanine transaminase (2117_EXP_1)
   pyruvate + L-phenylalanine + 2.26188 prot_Q6CCZ6 → L-alanine + keto-phenylpyruvate  (cytoplasm)
   Genes: YALI0C05258g

16. phenylalanine transaminase (reversible) (2117_REV_EXP_2)
   L-alanine + keto-phenylpyruvate + 0.661087 prot_Q6C551 → pyruvate + L-phenylalanine  (cytoplasm)
   Genes: YALI0E20977g

17. phenylalanine transaminase (2117_EXP_2)
   pyruvate + L-phenylalanine + 0.0129463 prot_Q6C551 → L-alanine + keto-phenylpyruvate  (cytoplasm)
   Genes: YALI0E20977g

18. tyrosine transaminase (2119_EXP_1)
   L-alanine + 3-(4-hydroxyphenyl)pyruvate + 3.32881 prot_Q6CCZ6 → pyruvate + L-tyrosine  (cytoplasm)
   Genes: YALI0C05258g

19. tyrosine transaminase (reversible) (2119_REV_EXP_1)
   pyruvate + L-tyrosine + 3.40552 prot_Q6CCZ6 → L-alanine + 3-(4-hydroxyphenyl)pyruvate  (cytoplasm)
   Genes: YALI0C05258g

20. tyrosine transaminase (2119_EXP_2)
   L-alanine + 3-(4-hydroxyphenyl)pyruvate + 0.661087 prot_Q6C551 → pyruvate + L-tyrosine  (cytoplasm)
   Genes: YALI0E20977g

21. tyrosine transaminase (reversible) (2119_REV_EXP_2)
   pyruvate + L-tyrosine + 0.0269715 prot_Q6C551 → L-alanine + 3-(4-hydroxyphenyl)pyruvate  (cytoplasm)
   Genes: YALI0E20977g

22. 4-hydroxyphenylpyruvate dioxygenase (yli0035)
   oxygen + 3-(4-hydroxyphenyl)pyruvate + 0.109647 prot_Q6CI68 → homogentisate + carbon dioxide  (cytoplasm)
   Genes: YALI0A01111g

23. homogentisate 1,2-dioxygenase (yli0036)
   oxygen + homogentisate + 0.294312 prot_Q6CDR5 → H+_p+1 + 4-maleyl-acetoacetate  (cytoplasm)
   Genes: YALI0B21846g

24. indole-3-glycerol-phosphate synthase (566)
   H+_p+1 + 1-(2-carboxyphenylamino)-1-deoxy-D-ribulose 5-phosphate + 0.969452 prot_Q6C9H7 → H2O + 1-C-(indol-3-yl)glycerol 3-phosphate + carbon dioxide  (cytoplasm)
   Genes: YALI0D11110g

25. tryptophan synthase (indoleglycerol phosphate) (1055)
   L-serine + 1-C-(indol-3-yl)glycerol 3-phosphate + 0.426928 prot_Q6C0G7 → H2O + glyceraldehyde 3-phosphate + L-tryptophan  (cytoplasm)
   Genes: YALI0F24893g

26. tryptophan transaminase (2118)
   L-tryptophan + keto-phenylpyruvate + 0.852332 prot_Q6CCZ6 → L-phenylalanine + indole-3-pyruvate  (cytoplasm)
   Genes: YALI0C05258g

27. prephenate dehydratase (938)
   H+_p+1 + prephenate + 0.00460202 prot_Q6CEA0 → H2O + carbon dioxide + keto-phenylpyruvate  (cytoplasm)
   Genes: YALI0B17336g

28. maleylacetoacetate isomerase (yli0037)
   4-maleyl-acetoacetate + 0.834667 prot_standard → 4-fumaryl-acetoacetate  (cytoplasm)

29. maleylacetoacetate isomerase (reversible) (yli0037_REV)
   4-fumaryl-acetoacetate + 0.834667 prot_standard → 4-maleyl-acetoacetate  (cytoplasm)

30. fumarylacetoacetase (yli0038)
   4-fumaryl-acetoacetate + H2O + 0.834667 prot_standard → H+_p+1 + acetoacetate + fumarate  (cytoplasm)

31. shikimate kinase (997)
   ATP + shikimate + 0.775301 prot_Q6C1X5 → H+_p+1 + 3-phosphoshikimic acid + ADP  (cytoplasm)
   Genes: YALI0F12639g

32. 3-phosphoshikimate 1-carboxyvinyltransferase (65)
   phosphoenolpyruvate + 3-phosphoshikimic acid + 1.18962 prot_Q6C1X5 → 5-O-(1-carboxyvinyl)-3-phosphoshikimic acid + phosphate  (cytoplasm)
   Genes: YALI0F12639g

33. chorismate synthase (279)
   5-O-(1-carboxyvinyl)-3-phosphoshikimic acid + 0.955945 prot_Q6C8Q1 → chorismate + phosphate  (cytoplasm)
   Genes: YALI0D17930g

34. anthranilate synthase (203)
   chorismate + L-glutamine + 0.0408551 prot_Q6C5V8 + 0.0380157 prot_Q6C9H7 → H+_p+1 + anthranilate + pyruvate + L-glutamate  (cytoplasm)
   Genes: YALI0E14751g and YALI0D11110g

35. anthranilate phosphoribosyltransferase (202)
   PRPP + anthranilate + 0.106867 prot_Q6C7L2 → diphosphate + N-(5-phospho-beta-D-ribosyl)anthranilate  (cytoplasm)
   Genes: YALI0D27170g

36. phosphoribosylanthranilate isomerase (913)
   N-(5-phospho-beta-D-ribosyl)anthranilate + 0.17601 prot_F2Z5Z5 → 1-(2-carboxyphenylamino)-1-deoxy-D-ribulose 5-phosphate  (cytoplasm)
   Genes: YALI0B07667g

37. chorismate mutase (278)
   chorismate + 0.0220875 prot_Q6C5J7 → prephenate  (cytoplasm)
   Genes: YALI0E17479g

38. 3-deoxy-D-arabino-heptulosonate 7-phosphate synthetase (42_EXP_2)
   D-erythrose 4-phosphate + phosphoenolpyruvate + H2O + 0.0875159 prot_Q6CCS4 → 7-phospho-2-dehydro-3-deoxy-D-arabino-heptonic acid + phosphate  (cytoplasm)
   Genes: YALI0C06952g